AGORA 1.03 Bacillus megaterium DSM319: Nucleotide salvage pathway
Organism: Bacillus megaterium DSM319
4 reactions and 4 genes.

reaction | equation | compartment | EC | gene rule | PMID
Adenine Phosphoribosyltransferase | Adenine + 5-Phospho-alpha-D-ribose 1-diphosphate => AMP + Diphosphate | cytosol | 2.4.2.7, 2.4.2.8 | g.2568.peg.4833 | -
Guanine Phosphoribosyltransferase | Guanine + 5-Phospho-alpha-D-ribose 1-diphosphate => GMP + Diphosphate | cytosol | 2.4.2.22, 2.4.2.7, 2.4.2.8 | g.2568.peg.4940 | -
Hypoxanthine Phosphoribosyltransferase (Hypoxanthine) | Hypoxanthine + 5-Phospho-alpha-D-ribose 1-diphosphate => IMP + Diphosphate | cytosol | 2.4.2.8 | g.2568.peg.4940 | -
uracil phosphoribosyltransferase | 5-Phospho-alpha-D-ribose 1-diphosphate + uracil => Diphosphate + UMP | cytosol | 2.4.2.9 | (g.2568.peg.3186 or g.2568.peg.4251) and g.2568.peg.3186 | -